Galactolipids metabolism in Synechocystis sp. PCC 6803
Subsystem of iTM686_sbml3 (SystemsBioinformatics/cbmpy), a genome-scale metabolic model of Synechocystis sp. PCC 6803. It holds 27 reactions and 1 gene.

1. Phosphatidate phosphatase (n-C16_1) (PAPA161), EC 3.1.3.4
   H2O + 1,2-dihexadec-9-enoyl-sn-glycerol 3-phosphate -> Phosphate + 1,2-Diacyl-sn-glycerol (dihexadec-9-enoyl, n-C16_1)  (cytosol)

2. UDPgalactose_1,2-diacylglycerol 3-beta-D-galactosyltransferase (n-C16_1) (MGDG161), EC 2.4.1.6
   UDPgalactose + 1,2-Diacyl-sn-glycerol (dihexadec-9-enoyl, n-C16_1) -> H+ + UDP + 1,2-Diacyl-3-beta-D-galactosyl-sn-glycerol (n-C16_1)  (cytosol)
   Genes: slr1508

3. digalactosyldiacylglycerol synthase (n-C16_1) (DGDG161), EC 2.4.1.241
   UDPgalactose + 1,2-Diacyl-3-beta-D-galactosyl-sn-glycerol (n-C16_1) -> UDP + Digalactosyl-diacylglycerol(n-C16_1)  (cytosol)
   Genes: slr1508

4. Phosphatidate phosphatase (n-C18_3) (PAPA183(9_12_15)), EC 3.1.3.4
   H2O + 1,2-dioctadec-9-12-15-trienoyl-sn-glycerol 3-phosphate -> Phosphate + 1,2-Diacyl-sn-glycerol (dioctadec-9-12-15-trienoyl, n-C18_3)  (cytosol)

5. UDPgalactose_1,2-diacylglycerol 3-beta-D-galactosyltransferase (n-C18_3) (MGDG183(9_12_15)), EC 2.4.1.6
   UDPgalactose + 1,2-Diacyl-sn-glycerol (dioctadec-9-12-15-trienoyl, n-C18_3) -> H+ + UDP + 1,2-Diacyl-3-beta-D-galactosyl-sn-glycerol (n-C18_3)  (cytosol)
   Genes: slr1508

6. digalactosyldiacylglycerol synthase (n-C18_3) (DGDG183(9_12_15)), EC 2.4.1.241
   UDPgalactose + 1,2-Diacyl-3-beta-D-galactosyl-sn-glycerol (n-C18_3) -> UDP + Digalactosyl-diacylglycerol(n-C18_3)  (cytosol)
   Genes: slr1508

7. Phosphatidate phosphatase (n-C18_4) (PAPA184(6_9_12_15)), EC 3.1.3.4
   H2O + 1,2-dioctadec-6-9-12-15-tetraenoyl-sn-glycerol 3-phosphate -> Phosphate + 1,2-Diacyl-sn-glycerol (dioctadec-6-9-12-15-tetraenoyl, n-C18_4)  (cytosol)

8. UDPgalactose_1,2-diacylglycerol 3-beta-D-galactosyltransferase (n-C18_4) (MGDG184(6_9_12_15)), EC 2.4.1.6
   UDPgalactose + 1,2-Diacyl-sn-glycerol (dioctadec-6-9-12-15-tetraenoyl, n-C18_4) -> H+ + UDP + 1,2-Diacyl-3-beta-D-galactosyl-sn-glycerol (n-C18_4)  (cytosol)
   Genes: slr1508

9. digalactosyldiacylglycerol synthase (n-C18_4) (DGDG184(6_9_12_15)), EC 2.4.1.241
   UDPgalactose + 1,2-Diacyl-3-beta-D-galactosyl-sn-glycerol (n-C18_4) -> UDP + Digalactosyl-diacylglycerol(n-C18_4)  (cytosol)
   Genes: slr1508

10. Phosphatidate phosphatase (n-C18_1) (PAPA181), EC 3.1.3.4
   H2O + 1,2-dioctadec-11-enoyl-sn-glycerol 3-phosphate -> Phosphate + 1,2-Diacyl-sn-glycerol (dioctadec-11-enoyl, n-C18_1)  (cytosol)

11. UDPgalactose_1,2-diacylglycerol 3-beta-D-galactosyltransferase (n-C18_1) (MGDG181), EC 2.4.1.6
   UDPgalactose + 1,2-Diacyl-sn-glycerol (dioctadec-11-enoyl, n-C18_1) -> H+ + UDP + 1,2-Diacyl-3-beta-D-galactosyl-sn-glycerol (n-C18_1)  (cytosol)
   Genes: slr1508

12. digalactosyldiacylglycerol synthase (n-C18_1) (DGDG181), EC 2.4.1.241
   UDPgalactose + 1,2-Diacyl-3-beta-D-galactosyl-sn-glycerol (n-C18_1) -> UDP + Digalactosyl-diacylglycerol(n-C18_1)  (cytosol)
   Genes: slr1508

13. Phosphatidate phosphatase (n-C18_0) (PAPA180), EC 3.1.3.4
   H2O + 1,2-dioctadecanoyl-sn-glycerol 3-phosphate -> Phosphate + 1,2-Diacyl-sn-glycerol (dioctadecanoyl, n-C18_0)  (cytosol)

14. UDPgalactose_1,2-diacylglycerol 3-beta-D-galactosyltransferase (n-C18_0) (MGDG180), EC 2.4.1.6
   UDPgalactose + 1,2-Diacyl-sn-glycerol (dioctadecanoyl, n-C18_0) -> H+ + UDP + 1,2-Diacyl-3-beta-D-galactosyl-sn-glycerol (n-C18_0)  (cytosol)
   Genes: slr1508

15. digalactosyldiacylglycerol synthase (n-C18_0) (DGDG180), EC 2.4.1.241
   UDPgalactose + 1,2-Diacyl-3-beta-D-galactosyl-sn-glycerol (n-C18_0) -> UDP + Digalactosyl-diacylglycerol(n-C18_0)  (cytosol)
   Genes: slr1508

16. Phosphatidate phosphatase (n-C16_0) (PAPA160), EC 3.1.3.4
   H2O + 1,2-dihexadecanoyl-sn-glycerol 3-phosphate -> Phosphate + 1,2-Diacyl-sn-glycerol (dihexadecanoyl, n-C16_0)  (cytosol)

17. UDPgalactose_1,2-diacylglycerol 3-beta-D-galactosyltransferase (n-C16_0) (MGDG160), EC 2.4.1.6
   UDPgalactose + 1,2-Diacyl-sn-glycerol (dihexadecanoyl, n-C16_0) -> H+ + 1,2-Diacyl-3-beta-D-galactosyl-sn-glycerol (n-C16) + UDP  (cytosol)
   Genes: slr1508

18. digalactosyldiacylglycerol synthase (n-C16_0) (DGDG160), EC 2.4.1.241
   UDPgalactose + 1,2-Diacyl-3-beta-D-galactosyl-sn-glycerol (n-C16) -> Digalactosyl-diacylglycerol(n-C16) + UDP  (cytosol)
   Genes: slr1508

19. Phosphatidate phosphatase (n-C18_3) (PAPA183(6_9_12)), EC 3.1.3.4
   H2O + 1,2-dioctadec-6-9-12-trienoyl-sn-glycerol 3-phosphate -> Phosphate + 1,2-Diacyl-sn-glycerol (dioctadec-6-9-12-trienoyl, n-C18_3)  (cytosol)

20. UDPgalactose_1,2-diacylglycerol 3-beta-D-galactosyltransferase (n-C18_3) (MGDG183(6_9_12)), EC 2.4.1.6
   UDPgalactose + 1,2-Diacyl-sn-glycerol (dioctadec-6-9-12-trienoyl, n-C18_3) -> H+ + UDP + 1,2-Diacyl-3-beta-D-galactosyl-sn-glycerol (n-C18_3)  (cytosol)
   Genes: slr1508

21. digalactosyldiacylglycerol synthase (n-C18_3) (DGDG183(6_9_12)), EC 2.4.1.241
   UDPgalactose + 1,2-Diacyl-3-beta-D-galactosyl-sn-glycerol (n-C18_3) -> UDP + Digalactosyl-diacylglycerol(n-C18_3)  (cytosol)
   Genes: slr1508

22. Phosphatidate phosphatase (n-C18_2) (PAPA182(9_12)), EC 3.1.3.4
   H2O + 1,2-dioctadec-9-12-dienoyl-sn-glycerol 3-phosphate -> Phosphate + 1,2-Diacyl-sn-glycerol (dioctadec-9-12-dienoyl, n-C18_2)  (cytosol)

23. UDPgalactose_1,2-diacylglycerol 3-beta-D-galactosyltransferase (n-C18_2) (MGDG182(9_12)), EC 2.4.1.6
   UDPgalactose + 1,2-Diacyl-sn-glycerol (dioctadec-9-12-dienoyl, n-C18_2) -> H+ + UDP + 1,2-Diacyl-3-beta-D-galactosyl-sn-glycerol (n-C18_2)  (cytosol)
   Genes: slr1508

24. digalactosyldiacylglycerol synthase (n-C18_2) (DGDG182(9_12)), EC 2.4.1.241
   UDPgalactose + 1,2-Diacyl-3-beta-D-galactosyl-sn-glycerol (n-C18_2) -> UDP + Digalactosyl-diacylglycerol(n-C18_2)  (cytosol)
   Genes: slr1508

25. Phosphatidate phosphatase (n-C18_1) (PAPA181(9)), EC 3.1.3.4
   H2O + 1,2-dioctadec-9-enoyl-sn-glycerol 3-phosphate -> Phosphate + 1,2-Diacyl-sn-glycerol (dioctadec-9-enoyl, n-C18_1)  (cytosol)

26. UDPgalactose_1,2-diacylglycerol 3-beta-D-galactosyltransferase (n-C18_1) (MGDG181(9)), EC 2.4.1.6
   UDPgalactose + 1,2-Diacyl-sn-glycerol (dioctadec-9-enoyl, n-C18_1) -> H+ + UDP + 1,2-Diacyl-3-beta-D-galactosyl-sn-glycerol (n-C18_1)  (cytosol)
   Genes: slr1508

27. digalactosyldiacylglycerol synthase (n-C18_1) (DGDG181(9)), EC 2.4.1.241
   UDPgalactose + 1,2-Diacyl-3-beta-D-galactosyl-sn-glycerol (n-C18_1) -> UDP + Digalactosyl-diacylglycerol(n-C18_1)  (cytosol)
   Genes: slr1508